A KEGG organism pathway
Organism: Lacinutrix sp. 5H-3-7-4 (Prokaryotes > Bacteria > Bacteroidota > Lacinutrix)
Genes are placed on KEGG's reference pathway by orthology. The organism may not use every step.
Only part of this genome's gene assignments is listed here.

Interactions and regulation (reference wiring, genes placed by orthology)
- Key: -> activation, -| inhibition, => induced expression, =| repressed expression, --- binding, -+- dissociation, ..> indirect effect, -/- lost interaction, ... state change.
- Lacal_2453 [penP] -| beta-Lactam antibiotics
- beta-Lactam antibiotics -| Lacal_1094 [mrcA]/Lacal_1168 [mrcA]; Lacal_1519 [mrdA]; Lacal_0554 [ftsI]

Genes
- Lacal_2570: Beta-N-acetylhexosaminidase [K01207; EC 3.2.1.52]
- Lacal_0554: Peptidoglycan glycosyltransferase [K03587; EC 3.4.16.4]
- Lacal_1094: Peptidoglycan glycosyltransferase [K05366; EC 2.4.99.28, 3.4.16.4]
- Lacal_1168: Peptidoglycan glycosyltransferase [K05366; EC 2.4.99.28, 3.4.16.4]
- Lacal_1519: Peptidoglycan glycosyltransferase [K05515; EC 3.4.16.4]
- Lacal_2453: hypothetical protein [K17836; EC 3.5.2.6]

The pathway described above: beta-Lactam resistance - Lacinutrix sp. 5H-3-7-4
KEGG pathway lan01501
Class: Human Diseases > Drug resistance: antimicrobial
